De Novo Triacylglycerol Biosynthesis TG(a-25:0/18:0/i-17:0) (SMP0038960, PW039864)

Organism: Homo sapiens
Category: Metabolite Pathway / Metabolic

Description:
A triglyceride (TG, triacylglycerol, TAG, or triacylglyceride) is an ester derived from glycerol and three fatty acids. Triglycerides are the main constituents of body fat in humans and other animals, as well as vegetable fat. They are also present in the blood to enable the bidirectional transference of adipose fat and blood glucose from the liver, and are a major component of human skin oils. (Wikipedia) De novo biosynthesis of triglycerides is also known as the phosphatidic acid pathway, and it is mainly associated with the liver and adipose tissue. All membrane-localized enzymes are coloured dark green in the image. First, dihydroxyacetone phosphate (or glycerone phosphate) from glycolysis is used by the cytosolic enzyme glycerol-3-phosphate dehydrogenase [NAD(+)] to synthesize sn-glycerol 3-phosphate. Second, the mitochondrial outer membrane enzyme glycerol-3-phosphate acyltransferase esterifies an acyl-group to the sn-1 position of sn-glycerol 3-phosphate to form 1-acyl-sn-glycerol 3-phosphate (lysophosphatidic acid or LPA). The next three steps are localized to the endoplasmic reticulum membrane. The enzyme 1-acyl-sn-glycerol-3-phosphate acyltransferase converts LPA into phosphatidic acid (1,2-diacyl-sn-glycerol 3-phosphate) by esterifying an acyl-group to the sn-2 position of the glycerol backbone. Next, magnesium-dependent phosphatidate phosphatase catalyzes the conversion of phosphatidic acid into diacylglycerol. Last, the enzyme diacylglycerol O-acyltransferase synthesizes triacylglycerol from diacylglycerol and a fatty acyl-CoA.

Steps:
1. NADH + Dihydroxyacetone phosphate + Hydrogen Ion => NAD + Glycerol 3-phosphate; catalyst: Glycerol-3-phosphate dehydrogenase [NAD(+)], cytoplasmic (GPD1)
2. Anteisopentacosanoyl-CoA + Glycerol 3-phosphate => Coenzyme A + LPA(a-25:0/0:0); catalyst: Glycerol-3-phosphate acyltransferase 1, mitochondrial (GPAM)
3. LPA(a-25:0/0:0) + Stearoyl-CoA => Coenzyme A + PA(a-25:0/18:0); catalyst: 1-acyl-sn-glycerol-3-phosphate acyltransferase alpha (AGPAT1)
4. Water + PA(a-25:0/18:0) => DG(a-25:0/18:0/0:0) + Phosphate; catalyst: Phosphatidate phosphatase LPIN1 (LPIN1)
5. DG(a-25:0/18:0/0:0) + Isoheptadecanoyl-CoA => Coenzyme A + TG(a-25:0/18:0/i-17:0); catalyst: Diacylglycerol O-acyltransferase 1 (DGAT1)

Linked pathways:
Glycolysis via Dihydroxyacetone phosphate

Proteins:
Glycerol-3-phosphate acyltransferase 1, mitochondrial (GPAM, Q9HCL2); Glycerol-3-phosphate dehydrogenase [NAD(+)], cytoplasmic (GPD1, P21695); 1-acyl-sn-glycerol-3-phosphate acyltransferase alpha (AGPAT1, Q99943); Diacylglycerol O-acyltransferase 1 (DGAT1, O75907); Phosphatidate phosphatase LPIN1 (LPIN1, Q14693)

Metabolites:
Anteisopentacosanoyl-CoA; Coenzyme A; DG(a-25:0/18:0/0:0); Dihydroxyacetone phosphate; Glycerol 3-phosphate; Hydrogen Ion; Isoheptadecanoyl-CoA; LPA(a-25:0/0:0); NAD; NADH; PA(a-25:0/18:0); Phosphate; Stearoyl-CoA; TG(a-25:0/18:0/i-17:0); Water

References:
PMID 18238778, PMID 21873652, PMID 16214399, PMID 8944226, PMID 24549054, PMID 7772607, PMID 14702039, PMID 17974005